A KEGG organism pathway
Organism: Brucella abortus 63 75 (Prokaryotes > Bacteria > Alphaproteobacteria > Brucella)
The steps and any description are KEGG's general ones. This genome's genes are matched to them by orthology.

Reaction sequence 1
Step 1: GDP-mannose => GDP-4-dehydro-6-deoxy-D-mannose. GDP-mannose <=> GDP-4-dehydro-6-deoxy-D-mannose + H2O (R00888, EC 4.2.1.47). Catalysed by GDPmannose 4,6-dehydratase: gmd (DK49_316).
Step 2: GDP-4-dehydro-6-deoxy-D-mannose => GDP-4-amino-4,6-dideoxy-alpha-D-mannose. GDP-4-amino-4,6-dideoxy-alpha-D-mannose + 2-Oxoglutarate <=> GDP-4-dehydro-6-deoxy-D-mannose + L-Glutamate (R10460, EC 2.6.1.102). Catalysed by perosamine synthetase: DK49_315.
Step 3: GDP-4-amino-4,6-dideoxy-alpha-D-mannose => GDP-N-formyl-alpha-D-perosamine. 10-Formyltetrahydrofolate + GDP-4-amino-4,6-dideoxy-alpha-D-mannose <=> Tetrahydrofolate + GDP-N-formyl-alpha-D-perosamine (R12790, EC 2.1.2.14). Catalysed by GDP-perosamine N-formyltransferase: DK49_311.

Reaction sequence 2 (genes listed for only part of it)
Step 1: D-Ribulose 5-phosphate <=> D-Arabinose 5-phosphate. D-Arabinose 5-phosphate <=> D-Ribulose 5-phosphate (R01530, EC 5.3.1.13). Catalysed by arabinose-5-phosphate isomerase: DK49_2181.
Step 2: D-Arabinose 5-phosphate => 3-Deoxy-D-manno-octulosonate 8-phosphate. 3-Deoxy-D-manno-octulosonate 8-phosphate + Orthophosphate <=> Phosphoenolpyruvate + D-Arabinose 5-phosphate + H2O (R03254, EC 2.5.1.55). Catalysed by 2-dehydro-3-deoxyphosphooctonate aldolase (KDO 8-P synthase): kdsA (DK49_896).
Step 3: 3-Deoxy-D-manno-octulosonate 8-phosphate => 3-Deoxy-D-manno-octulosonate. Reaction R03350. No gene is listed for this step.
Step 4: 3-Deoxy-D-manno-octulosonate => CMP-3-deoxy-D-manno-octulosonate. CTP + 3-Deoxy-D-manno-octulosonate <=> Diphosphate + CMP-3-deoxy-D-manno-octulosonate (R03351, EC 2.7.7.38). Catalysed by 3-deoxy-manno-octulosonate cytidylyltransferase (CMP-KDO synthetase): kdsB (DK49_1909).

Further reactions
- UDP-glucose => UDP-glucuronate. UDP-glucose + H2O + 2 NAD+ <=> UDP-glucuronate + 2 NADH + 2 H+ (R00286, EC 1.1.1.22). Catalysed by UDPglucose 6-dehydrogenase: DK49_2576.
- N-Acetyl-D-mannosamine => N-Acetyl-D-mannosamine 6-phosphate. ATP + N-Acetyl-D-mannosamine <=> ADP + N-Acetyl-D-mannosamine 6-phosphate (R02705, EC 2.7.1.60). Catalysed by N-acetylmannosamine-6-phosphate 2-epimerase / N-acetylmannosamine kinase: DK49_2473.
- UDP-2-acetamido-2-deoxy-alpha-D-ribo-hex-3-uluronate => UDP-2-acetamido-3-amino-2,3-dideoxy-alpha-D-glucuronate. UDP-2-acetamido-2-deoxy-alpha-D-ribo-hex-3-uluronate + L-Glutamate <=> UDP-2-acetamido-3-amino-2,3-dideoxy-alpha-D-glucuronate + 2-Oxoglutarate (R10141, EC 2.6.1.98). Catalysed by UDP-2-acetamido-2-deoxy-ribo-hexuluronate aminotransferase: DK49_1325.
- D-Mannose 1-phosphate <=> GDP-mannose. GTP + D-Mannose 1-phosphate <=> Diphosphate + GDP-mannose (R00885, EC 2.7.7.13). Catalysed by mannose-1-phosphate guanylyltransferase: DK49_328; mannose-1-phosphate guanylyltransferase / mannose-6-phosphate isomerase: DK49_2429.
- D-Glucose 1-phosphate <=> UDP-glucose. UTP + D-Glucose 1-phosphate <=> Diphosphate + UDP-glucose (R00289, EC 2.7.7.9). Catalysed by UTP--glucose-1-phosphate uridylyltransferase: galU (DK49_2179).
- N-Acetyl-alpha-D-glucosamine 1-phosphate => UDP-N-acetyl-alpha-D-glucosamine. UTP + N-Acetyl-alpha-D-glucosamine 1-phosphate <=> Diphosphate + UDP-N-acetyl-alpha-D-glucosamine (R00416, EC 2.7.7.23). Catalysed by bifunctional UDP-N-acetylglucosamine pyrophosphorylase / glucosamine-1-phosphate N-acetyltransferase: glmU (DK49_2612).

The pathway described above: O-Antigen nucleotide sugar biosynthesis - Brucella abortus 63 75
KEGG pathway babt00541
Class: Metabolism > Glycan biosynthesis and metabolism

Modules complete in this genome
- GDP-D-Rha4NFormyl biosynthesis, GDP-Man => GDP-D-Rha4N => GDP-D-Rha4NFormyl (M01034)
- GDP-D-Rha4N biosynthesis, Fru-6P => GDP-D-Rha4N (M01006)
